taurine biosynthesis I in Phenylobacterium zucineum
Subsystem of Phenylobacterium-zucineum (paromita98/RECONSTRUCTION-OF-GENOME-SCALE-METABOLIC-MODEL), a genome-scale metabolic model of Phenylobacterium zucineum. It holds 4 reactions and 2 genes.

1. 3-Sulfo-L-alanine carboxy-lyase (taurine-forming) (rxn01231_c0), EC 4.1.1.29
   H+ + L-Cysteate => CO2 + Taurine  (cytosol)
   Genes: NC_011144_1_3876075_3875053

2. N,N-dimethylaniline,NADPH:oxygen oxidoreductase(N-oxide-forming) (rxn02398_c0), EC 1.14.13.8, 1.13.12.11
   H+ + O2 + NADPH + N,N-Dimethylaniline <=> H2O + NADP + N,N-Dimethylaniline N-oxide  (cytosol)
   Genes: NC_011144_1_835441_834233

3. N,N,N-trimethylamine,NADPH:oxygen oxidoreductase (N-oxide-forming) (rxn03899_c0), EC 1.14.13.8, 1.13.12.11
   O2 + NADH + (CH3)3N => H2O + NAD + (CH3)3NO  (cytosol)
   Genes: NC_011144_1_835441_834233

4. tamoxifen,NADPH:oxygen oxidoreductase (N-oxide-forming) (rxn11794_c0), EC 1.14.13.8, 1.13.12.11
   O2 + NADPH + Tamoxifen <=> H2O + NADP + Tamoxifen N-oxide  (cytosol)
   Genes: NC_011144_1_835441_834233

Genes: NC_011144_1_3876075_3875053, NC_011144_1_835441_834233